KBase model GCF_000253175.1: Purine metabolism
Organism: Yersinia enterocolitica subsp. palearctica Y11
64 reactions and 51 genes.
The model file names no subsystems; reactions are grouped by the subsystem or pathway that their identifiers have in BiGG, VMH, KEGG or MetaCyc, so a group may be only a fragment of its pathway.

- ATP + AMP + H+ <=> 2 ADP in the cytosol. ATP:AMP phosphotransferase (EC 2.7.4.3), encoded by adk [Y11_RS09430]. KEGG R00127.
- H+ + 5'-Phosphoribosyl-4-carboxy-5-aminoimidazole => CO2 + AIR in the cytosol. 1-(5-Phospho-D-ribosyl)-5-amino-4-imidazolecarboxylate carboxy-lyase (EC 4.1.1.21), encoded by (purE [Y11_RS09290] and purK [Y11_RS09295]) or purK [Y11_RS09295] or purE [Y11_RS09290]. KEGG R04209.
- ATP + 5'-Phosphoribosylformylglycinamidine <=> ADP + Phosphate + H+ + AIR in the cytosol. 2-(Formamido)-N1-(5-phosphoribosyl)acetamidine cyclo-ligase (ADP-forming) (EC 6.3.3.1), encoded by purM [Y11_RS20680]. KEGG R04208.
- H2O + dGMP => Phosphate + Deoxyguanosine in the cytosol. 2'-Deoxyguanosine 5'-monophosphate phosphohydrolase (EC 3.1.3.5), encoded by ushA [Y11_RS09360] and Y11_RS08710. KEGG R01968.
- Phosphate + Deoxyguanosine <=> Guanine + deoxyribose-1-phosphate in the cytosol. Deoxyguanosine:orthophosphate ribosyltransferase (EC 2.4.2.1, 2.4.2.4), encoded by Y11_RS04250 and deoD [Y11_RS18105]. KEGG R01969.
- Phosphate + Guanosine <=> Guanine + Ribose 1-phosphate in the cytosol. guanosine:phosphate alpha-D-ribosyltransferase (EC 2.4.2.1, 2.4.2.15), encoded by Y11_RS04250 and deoD [Y11_RS18105]. KEGG R02147.
- PRPP + Guanine => PPi + H+ + GMP in the cytosol. GMP:diphosphate 5-phospho-alpha-D-ribosyltransferase (EC 2.4.2.22, 2.4.2.7, 2.4.2.8), encoded by hpt [Y11_RS18765] or gpt [Y11_RS10005]. KEGG R01229.
- NADPH + 2 H+ + GMP => NADP + NH3 + IMP in the cytosol. inosine-5'-phosphate:NADP+ oxidoreductase (aminating) (EC 1.6.6.8, 1.7.1.7), encoded by Y11_RS18650. KEGG R01134.
- GTP + L-Aspartate + IMP => Phosphate + GDP + 2 H+ + Adenylosuccinate in the cytosol. IMP:L-aspartate ligase (GDP-forming) (EC 6.3.4.4), encoded by Y11_RS17195. KEGG R01135.
- Adenylosuccinate <=> AMP + Fumarate in the cytosol. N6-(1,2-dicarboxyethyl)AMP AMP-lyase (fumarate-forming) (EC 4.3.2.2), encoded by purB [Y11_RS02625]. KEGG R01083.
- SAICAR <=> H+ + Fumarate + AICAR in the cytosol. 1-(5'-Phosphoribosyl)-5-amino-4-(N-succinocarboxamide)-imidazole AMP-lyase (EC 4.3.2.2), encoded by purB [Y11_RS02625]. KEGG R04559.
- 10-Formyltetrahydrofolate + AICAR <=> Tetrahydrofolate + FAICAR in the cytosol. 10-Formyltetrahydrofolate:5'-phosphoribosyl-5-amino-4-imidazolecarboxamide formyltransferase (EC 2.1.2.3), encoded by purH [Y11_RS16645]. KEGG R04560.
- 10-Formyltetrahydrofolate + GAR <=> H+ + Tetrahydrofolate + N-Formyl-GAR in the cytosol. 10-Formyltetrahydrofolate:5'-phosphoribosylglycinamide formyltransferase (EC 2.1.2.2), encoded by purN [Y11_RS20675]. KEGG R04325.
- H2O + ATP + L-Glutamine + N-Formyl-GAR => ADP + Phosphate + L-Glutamate + H+ + 5'-Phosphoribosylformylglycinamidine in the cytosol. 5'-Phosphoribosylformylglycinamide:L-glutamine amido-ligase (ADP-forming) (EC 6.3.5.3), encoded by purL [Y11_RS20235]. KEGG R04463.
- H2O + IMP <=> FAICAR in the cytosol. IMP 1,2-hydrolase (decyclizing) (EC 2.1.2.3, 3.5.4.10), encoded by purH [Y11_RS16645]. KEGG R01127.
- H2O + IMP => Phosphate + Inosine in the cytosol. Inosine 5'-monophosphate phosphohydrolase (EC 3.1.3.5, 3.1.3.99), encoded by ushA [Y11_RS09360] and Y11_RS08710. KEGG R01126.
- Phosphate + Inosine <=> HYXN + Ribose 1-phosphate in the cytosol. inosine:phosphate alpha-D-ribosyltransferase (EC 2.4.2.1, 2.4.2.15), encoded by Y11_RS04250 and deoD [Y11_RS18105]. KEGG R01863.
- PRPP + HYXN => PPi + H+ + IMP in the cytosol. IMP:diphosphate phospho-D-ribosyltransferase (EC 2.4.2.8), encoded by hpt [Y11_RS18765]. KEGG R01132.
- H2O + NAD + IMP <=> NADH + H+ + XMP in the cytosol. IMP:NAD+ oxidoreductase (EC 1.1.1.205), encoded by guaB [Y11_RS20480]. KEGG R01130.
- H2O + XMP => Phosphate + Xanthosine in the cytosol. Xanthosine 5'-phosphate phosphohydrolase (EC 3.1.3.5), encoded by ushA [Y11_RS09360] and Y11_RS08710. KEGG R02719.
- H2O + Xanthosine <=> D-Ribose + XAN in the cytosol. Xanthosine ribohydrolase (EC 3.2.2.1, 3.2.2.8), encoded by Y11_RS11235. KEGG R02143.
- H2O + Adenosine <=> D-Ribose + Adenine in the cytosol. Adenosine ribohydrolase (EC 3.2.2.1, 3.2.2.7, 3.2.2.8), encoded by Y11_RS11235. KEGG R01245.
- H2O + Inosine <=> D-Ribose + HYXN in the cytosol. Inosine ribohydrolase (EC 3.2.2.1, 3.2.2.2, 3.2.2.8), encoded by Y11_RS11235. KEGG R01770.
- H2O + Guanosine <=> D-Ribose + Guanine in the cytosol. Guanosine ribohydrolase (EC 3.2.2.1, 3.2.2.8), encoded by Y11_RS11235. KEGG R01677.
- Phosphate + Deoxyinosine <=> HYXN + deoxyribose-1-phosphate in the cytosol. Deoxyinosine:orthophosphate ribosyltransferase (EC 2.4.2.1, 2.4.2.4), encoded by Y11_RS04250 and deoD [Y11_RS18105]. KEGG R02748.
- Phosphate + Deoxyadenosine <=> Adenine + deoxyribose-1-phosphate in the cytosol. Deoxyadenosine:orthophosphate ribosyltransferase (EC 2.4.2.1), encoded by Y11_RS04250 and deoD [Y11_RS18105]. KEGG R02557.
- PRPP + Adenine => PPi + AMP + H+ in the cytosol. AMP:diphosphate phospho-D-ribosyltransferase (EC 2.4.2.7, 2.4.2.8), encoded by apt [Y11_RS09455]. KEGG R00190.
- Phosphate + Adenosine <=> Adenine + Ribose 1-phosphate in the cytosol. Adenosine:phosphate alpha-D-ribosyltransferase (EC 2.4.2.1), encoded by Y11_RS04250 and deoD [Y11_RS18105]. KEGG R01561.
- Phosphate + Xanthosine <=> XAN + Ribose 1-phosphate in the cytosol. Xanthosine:orthophosphate ribosyltransferase (EC 2.4.2.-, 2.4.2.1), encoded by Y11_RS04250 and deoD [Y11_RS18105]. KEGG R02297.
- PRPP + XAN => PPi + H+ + XMP in the cytosol. XMP:pyrophosphate phosphoribosyltransferase (EC 2.4.2.22, 2.4.2.8), encoded by hpt [Y11_RS18765] or gpt [Y11_RS10005]. KEGG R02142.
- H2O + ATP + L-Glutamine + XMP => PPi + AMP + L-Glutamate + 3 H+ + GMP in the cytosol. Xanthosine-5'-phosphate:L-glutamine amido-ligase (AMP-forming) (EC 6.3.5.2), no gene assigned. KEGG R01231.
- H2O + GMP => Phosphate + Guanosine in the cytosol. Guanosine 5'-monophosphate phosphohydrolase (EC 3.1.3.5), encoded by ushA [Y11_RS09360] and Y11_RS08710. KEGG R01227.
- ATP + Guanosine <=> ADP + H+ + GMP in the cytosol. ATP:guanosine 5'-phosphotransferase (EC 2.7.1.73), encoded by Y11_RS09375. KEGG R01228.
- ATP + H+ + GMP <=> ADP + GDP in the cytosol. ATP:GMP phosphotransferase (EC 2.7.4.8), encoded by gmk [Y11_RS13760]. KEGG R00332.
- ATP + Inosine <=> ADP + H+ + IMP in the cytosol. ATP:inosine 5'-phosphotransferase (EC 2.7.1.73), encoded by Y11_RS09375. KEGG R01131.
- GTP + trdrd => H2O + dGTP + trdox in the cytosol. 2'-Deoxyguanosine 5'-triphosphate:oxydized-thioredoxin 2'-oxidoreductase (EC 1.17.4.2), encoded by nrdD [Y11_RS17680]. KEGG R02020.
- ATP + dGDP <=> ADP + dGTP in the cytosol. ATP:dGDP phosphotransferase (EC 2.7.4.6), encoded by ndk [Y11_RS20415]. KEGG R01857.
- 5-Hydroxy-2-oxo-4-ureido-2,5-dihydro-1H-imidazole-5-carboxylate => CO2 + (R)-Allantoin in the cytosol. rxn04457, no gene assigned. KEGG R06605.
- H2O + L-Glutamine + PRPP => PPi + L-Glutamate + H+ + 5-Phosphoribosylamine in the cytosol. 5-phosphoribosylamine:diphosphate phospho-alpha-D-ribosyltransferase (glutamate-amidating) (EC 2.4.2.14), encoded by purF [Y11_RS00890]. KEGG R01072.
- ATP + Glycine + 5-Phosphoribosylamine => ADP + Phosphate + H+ + GAR in the cytosol. 5-Phospho-D-ribosylamine:glycine ligase (ADP-forming) (EC 6.3.4.13), encoded by purD [Y11_RS16640]. KEGG R04144.
- ATP + GDP <=> ADP + GTP in the cytosol. ATP:GDP phosphotransferase (EC 2.7.4.6), encoded by ndk [Y11_RS20415]. KEGG R00330.
- H2O + AMP => Phosphate + Adenosine in the cytosol. Adenosine 5'-monophosphate phosphohydrolase (EC 3.1.3.5), encoded by ushA [Y11_RS09360] and Y11_RS08710. KEGG R00183.
- H2O + H+ + Adenosine => NH3 + Inosine in the cytosol. Adenosine aminohydrolase (EC 3.5.4.4), encoded by add [Y11_RS04660]. KEGG R01560.
- H2O + AppppA => 2 ADP in the cytosol. P1,P4-bis(5'-adenosyl)-tetraphosphate nucleotidebisphosphohydrolase (EC 3.6.1.41), encoded by apaH [Y11_RS18360]. KEGG R00125.
- ATP + H+ + dGMP <=> ADP + dGDP in the cytosol. ATP:(d)GMP phosphotransferase (EC 2.7.4.12, 2.7.4.8), encoded by gmk [Y11_RS13760]. KEGG R02090.
- ATP + L-Aspartate + 5'-Phosphoribosyl-4-carboxy-5-aminoimidazole => ADP + Phosphate + H+ + SAICAR in the cytosol. 1-(5-Phosphoribosyl)-5-amino-4-carboxyimidazole:L-aspartate ligase (ADP-forming) (EC 6.3.2.6), encoded by purC [Y11_RS00045]. KEGG R04591.
- ATP + IDP <=> ADP + ITP in the cytosol. ATP:IDP phosphotransferase (EC 2.7.4.6), encoded by ndk [Y11_RS20415]. KEGG R00722.
- H2O + ADPribose => AMP + 2 H+ + ribose-5-phosphate in the cytosol. ADPribose ribophosphohydrolase (EC 3.6.1.-, 3.6.1.13, 3.6.1.21), encoded by nudF [Y11_RS11735]. KEGG R01054_C00117xC03736.
- ADP + trdrd => H2O + dADP + trdox in the cytosol. 2'-Deoxyadenosine 5'-diphosphate:oxidized-thioredoxin 2'-oxidoreductase (EC 1.17.4.1), encoded by nrdB [Y11_RS01230] or (nrdE [Y11_RS19780] and nrdF [Y11_RS19775] and nrdI [Y11_RS19785]) or nrdA [Y11_RS01235]. KEGG R02017.
- ATP + H+ + dAMP <=> ADP + dADP in the cytosol. ATP:dAMP phosphotransferase (EC 2.7.4.11, 2.7.4.3), encoded by adk [Y11_RS09430]. KEGG R01547.
- ATP + dADP <=> ADP + dATP in the cytosol. ATP:dADP phosphotransferase (EC 2.7.4.6), encoded by ndk [Y11_RS20415]. KEGG R01137.
- ATP + Sulfate <=> PPi + APS in the cytosol. ATP:sulfate adenylyltransferase (EC 2.7.7.4), encoded by cysD [Y11_RS10775] or cysN [Y11_RS10770]. KEGG R00529.
- ATP + APS <=> ADP + 3-phosphoadenylylsulfate + H+ in the cytosol. ATP:adenylylsulfate 3'-phosphotransferase (EC 2.7.1.25), encoded by cysC [Y11_RS10765]. KEGG R00509.
- ATP + GTP <=> AMP + 2 H+ + Guanosine 5'-triphosphate,3'-diphosphate in the cytosol. ATP:GTP 3'-diphosphotransferase (EC 2.7.6.5), encoded by relA [Y11_RS18915] or spoT [Y11_RS13770]. KEGG R00429.
- H2O + Guanosine 5'-triphosphate,3'-diphosphate => Phosphate + H+ + Guanosine 3',5'-bis(diphosphate) in the cytosol. Guanosine 3'-diphosphate 5'-triphosphate 5'-phosphohydrolase (EC 3.6.1.11, 3.6.1.40), encoded by ppx [Y11_RS15890]. KEGG R03409.
- H2O + Guanosine 3',5'-bis(diphosphate) => PPi + GDP in the cytosol. guanosine-3',5'-bis(diphosphate) 3'-diphosphohydrolase (EC 3.1.7.2), encoded by spoT [Y11_RS13770]. KEGG R00336.
- ATP => PPi + H+ + cAMP in the cytosol. ATP diphosphate-lyase (cyclizing; 3',5'-cyclic-AMP-forming) (EC 4.6.1.1), encoded by (Y11_RS08410 and Y11_RS16025 and Y11_RS11785) or (Y11_RS08410 and Y11_RS16025 and Y11_RS11785). KEGG R00089.
- H2O + 2 H+ + Urea => CO2 + 2 NH3 in the cytosol. Urea amidohydrolase (EC 3.5.1.5), encoded by (Y11_RS19920 and Y11_RS19915 and Y11_RS19910) or (ureE [Y11_RS19925] and Y11_RS19940 and ureG [Y11_RS19935] and Y11_RS19930). KEGG R00131.
- H2O + 2',3'-Cyclic AMP => H+ + 3'-AMP in the cytosol. 2',3'-Cyclic AMP 3'-nucleotidohydrolase (EC 3.1.4.16), encoded by Y11_RS17280 and Y11_RS08710. KEGG R03537.
- H2O + 2',3'-Cyclic GMP => H+ + Gp in the cytosol. 2',3'-Cyclic GMP 3'-nucleotidohydrolase (EC 3.1.4.16), encoded by Y11_RS17280 and Y11_RS08710. KEGG R05135.
- H2O + dAMP => Phosphate + Deoxyadenosine in the cytosol. 2'-Deoxyadenosine 5'-monophosphate phosphohydrolase (EC 3.1.3.5), encoded by ushA [Y11_RS09360] and Y11_RS08710. KEGG R02088.
- H2O + H+ + Deoxyadenosine => NH3 + Deoxyinosine in the cytosol. Deoxyadenosine aminohydrolase (EC 3.5.4.4), encoded by add [Y11_RS04660]. KEGG R02556.
- GDP + trdrd => H2O + dGDP + trdox in the cytosol. 2'-Deoxyguanosine 5'-diphosphate:oxidized-thioredoxin 2'-oxidoreductase (EC 1.17.4.1), encoded by nrdB [Y11_RS01230] or (nrdE [Y11_RS19780] and nrdF [Y11_RS19775] and nrdI [Y11_RS19785]) or nrdA [Y11_RS01235]. KEGG R02019.
- ATP + trdrd => H2O + dATP + trdox in the cytosol. 2'-Deoxyadenosine 5'-triphosphate:oxydized-thioredoxin 2'-oxidoreductase (EC 1.17.4.2), encoded by nrdD [Y11_RS17680]. KEGG R02014.